Galactose metabolism in Lacticaseibacillus casei DSM 20011 = JCM 1134 = ATCC 393
Subsystem of 219334.4 (emmamglass/ProbioticsAndWomensHealth), a genome-scale metabolic model of Lacticaseibacillus casei DSM 20011 = JCM 1134 = ATCC 393. It holds 27 reactions and 60 genes.
The model file names no subsystems; reactions are grouped by the subsystem or pathway that their identifiers have in BiGG, VMH, KEGG or MetaCyc, so a group may be only a fragment of its pathway.
The model names genes by KEGG entries, such as lro:LOCK900_0603. These are probably homologs, not this organism's own genes.

1. Protein-N(pai)-phosphohistidine:N-Acetyl-D-galactosamine N(pai)-phosphotransferase (rxn15728_c), EC 2.7.1.69
   N-Acetyl-beta-D-galactosamine + Protein N-pros-phosphohistidine ⇌ N-Acetyl-D-galactosamine 6-phosphate + Protein histidine  (cytosol)
   Genes: lro:LOCK900_0603 or lca:LSEI_2667

2. Protein-N(Pai)-Phosphohistidine:D-Galactosamine N(Pai)-Phosphotransferase (rxn11879_c), EC 2.7.1.69
   D-Chondrosamine + Protein N-pros-phosphohistidine ⇌ D-Galactosamine 6-phosphate + Protein histidine  (cytosol)
   Genes: lro:LOCK900_0603 or lro:LOCK900_0601 or lro:LOCK900_0600 or lro:LOCK900_0602

3. Protein-N(pai)-phosphohistidine:sugar N(pai)-phosphotransferase (rxn15459_c), EC 2.7.1.69
   beta-Lactose + Protein N-pros-phosphohistidine ⇌ Lactose-6-phosphate + Protein histidine  (cytosol)
   Genes: scap:AYP1020_1384 or snm:SP70585_1238 or carn:FPV25_06905 or cac:CA_C2965 or ssv:SSU98_1050 or lcl:LOCK919_0655 or scv:A4G25_04600 or lce:LC2W_0734 or ssch:LH95_06740 or mpx:MPD5_1714 or ssob:DK181_06580 or lrl:LC705_00314 or eft:M395_00605 or lrl:LC705_00312

4. Lactose 6-phosphate 6-phosphogalactohydrolase (rxn02332_c), EC 3.2.1.85
   H2O + Lactose-6-phosphate ⇌ beta-D-Glucose + 6-Phospho-D-galactose  (cytosol)
   Genes: lro:LOCK900_0305 or lca:LSEI_A04

5. D-Galactose 6-phosphate ketol-isomerase (rxn02318_c), EC 5.3.1.26
   6-Phospho-D-galactose ⇌ D-Tagatose 6-phosphate  (cytosol)
   Genes: lrh:LGG_00666 or lca:LSEI_0680 or lrh:LGG_00667 or pdm:ADU72_0556

6. CTP:D-Tagatose 6-phosphate 1-phosphotransferase (rxn32803_c), EC 2.7.1.11
   CTP + D-Tagatose 6-phosphate ⇌ CDP + D-Tagatose 1,6-biphosphate + H+  (cytosol)
   Genes: lrh:LGG_01374

7. ITP:D-Tagatose 6-phosphate 1-phosphotransferase (rxn32571_c), EC 2.7.1.11
   ITP + D-Tagatose 6-phosphate ⇌ H+ + IDP + D-Tagatose 1,6-biphosphate  (cytosol)
   Genes: lrh:LGG_01374

8. UTP:D-Tagatose 6-phosphate 1-phosphotransferase (rxn32492_c), EC 2.7.1.11
   UTP + D-Tagatose 6-phosphate ⇌ UDP + H+ + D-Tagatose 1,6-biphosphate  (cytosol)
   Genes: lrh:LGG_01374

9. ATP:D-tagatose-6-phosphate 1-phosphotransferase (rxn33087_c), EC 2.7.1.11, 2.7.1.144, 2.7.1.56
   ATP + D-Tagatose 6-phosphate ⇌ ADP + H+ + D-Tagatose 1,6-biphosphate  (cytosol)
   Genes: lrh:LGG_01374 or lrh:LGG_00664

10. D-Tagatose 1,6-Bisphosphate D-Glyceraldehyde-3-Phosphate-Lyase (Glycerone-Phosphate-Forming) (rxn00787_c), EC 4.1.2.40
   D-Tagatose 1,6-biphosphate ⇌ Glycerone-phosphate + Glyceraldehyde3-phosphate  (cytosol)
   Genes: lrl:LC705_02583 or lro:LOCK900_0609

11. Protein-N(pai)-phosphohistidine:sugar N(pai)-phosphotransferase (rxn06934_c), EC 2.7.1.69
   Dulcose + Protein N-pros-phosphohistidine ⇌ Galactitol 1-phosphate + Protein histidine  (cytosol)
   Genes: lcs:LCBD_2972 or lrh:LGG_02667 or lrl:LC705_02582 or lcs:LCBD_2973 or lcs:LCBD_2971 or lpq:AF91_13220 or lpq:AF91_13315 or lrl:LC705_02665 or lcb:LCABL_28420 or lrh:LGG_02665

12. Lactose galactohydrolase (rxn35560_c), EC 3.2.1.108
   H2O + beta-Lactose ⇌ beta D-Galactose + ALPHA-D-GLUCOSE  (cytosol)
   Genes: lrl:LC705_p00050 or lpi:LBPG_02548 or lrl:LC705_p00049 or lca:LSEI_0384 or lcx:LCA12A_2610

13. Sucrose Alpha-Glucohydrolase (rxn33488_c), EC 3.2.1.10, 3.2.1.20, 3.2.1.26
   Sucrose + H2O ⇌ D-Fructose + ALPHA-D-GLUCOSE  (cytosol)
   Genes: lcl:LOCK919_2278 or lrh:LGG_02107 or llm:llmg_1869 or pbu:L21SP3_01632 or lcs:LCBD_0476 or lpap:LBPC_0376

14. Stachyose Fructohydrolase (rxn33560_c), EC 3.2.1.26
   Stachyose + H2O ⇌ Manninotriose + D-Fructose  (cytosol)
   Genes: lrh:LGG_02107

15. Raffinose Fructohydrolase (rxn31954_c), EC 3.2.1.26
   Melitose + H2O ⇌ Melibiose + D-Fructose  (cytosol)
   Genes: lrh:LGG_02107

16. Melibiose Galactohydrolase (rxn15139_c), EC 3.2.1.22
   H2O + Melibiose ⇌ alpha-D-Galactose + ALPHA-D-GLUCOSE  (cytosol)
   Genes: lpr:LBP_p2g003 or lrc:LOCK908_2141 or lra:LRHK_2077 or lrh:LGG_01001 or lrl:LC705_01059

17. R06070 (rxn38342_c), EC 3.2.1.-, 3.2.1.22
   H2O + Melitose ⇌ Sucrose + alpha-D-Galactose  (cytosol)
   Genes: lpr:LBP_p2g003 or lrc:LOCK908_2141 or lra:LRHK_2077 or lrh:LGG_01001 or lrl:LC705_01059

18. R03634 (rxn38341_c), EC 3.2.1.22
   H2O + Stachyose ⇌ Melitose + alpha-D-Galactose  (cytosol)
   Genes: lpr:LBP_p2g003 or lrc:LOCK908_2141 or lra:LRHK_2077 or lrh:LGG_01001 or lrl:LC705_01059

19. Manninotriose Galactohydrolase (rxn34778_c), EC 3.2.1.22
   H2O + Manninotriose ⇌ Galactose + Melibiose  (cytosol)
   Genes: lpr:LBP_p2g003 or lrc:LOCK908_2141 or lra:LRHK_2077 or lrh:LGG_01001 or lrl:LC705_01059

20. ATP:D-galactose 1-phosphotransferase (rxn34770_c), EC 2.7.1.6
   ATP + Galactose ⇌ D-Galactose 1-phosphate + ADP + H+  (cytosol)
   Genes: lrl:LC705_00625

21. UDPglucose:alpha-D-galactose-1-phosphate uridylyltransferase (rxn00701_c), EC 2.7.7.12
   UDP-glucose + D-Galactose 1-phosphate ⇌ UDP-galactose + Glucose-1-phosphate  (cytosol)
   Genes: lrh:LGG_00655

22. 4-epimerase (rxn38829_c), EC 5.1.3.2
   UDP-glucose ⇌ UDP-galactose  (cytosol)
   Genes: lrl:LC705_02003 or lrh:LGG_00654

23. Galactosylglycerol Galactohydrolase (rxn34772_c), EC 3.2.1.22
   Galactosylglycerol + H2O ⇌ Glycerol + Galactose  (cytosol)
   Genes: lpr:LBP_p2g003 or lrc:LOCK908_2141 or lra:LRHK_2077 or lrh:LGG_01001 or lrl:LC705_01059

24. Melibiitol Galactohydrolase (rxn34777_c), EC 3.2.1.22
   Melibiitol + H2O ⇌ Galactose + Sorbitol  (cytosol)
   Genes: lpr:LBP_p2g003 or lrc:LOCK908_2141 or lra:LRHK_2077 or lrh:LGG_01001 or lrl:LC705_01059

25. Epimelibiose Galactohydrolase (rxn34769_c), EC 3.2.1.22
   Epimelibiose + H2O ⇌ D-Mannose + Galactose  (cytosol)
   Genes: lpr:LBP_p2g003 or lrc:LOCK908_2141 or lra:LRHK_2077 or lrh:LGG_01001 or lrl:LC705_01059

26. 3-O-Alpha-D-Galactosyl-1D-Myo-Inositol Galactohydrolase (rxn34779_c), EC 3.2.1.22
   Galactinol + H2O ⇌ L-Inositol + Galactose  (cytosol)
   Genes: lpr:LBP_p2g003 or lrc:LOCK908_2141 or lra:LRHK_2077 or lrh:LGG_01001 or lrl:LC705_01059

27. D-Galactonate hydro-lyase (rxn02173_c), EC 4.2.1.6
   D-Galactonate → 2-Dehydro-3-deoxy-D-galactonate + H2O  (cytosol)
   Genes: lrh:LGG_02664

Genes: lro:LOCK900_0603, lca:LSEI_2667, lro:LOCK900_0601, lro:LOCK900_0600, lro:LOCK900_0602, scap:AYP1020_1384, snm:SP70585_1238, carn:FPV25_06905, cac:CA_C2965, ssv:SSU98_1050, lcl:LOCK919_0655, scv:A4G25_04600, lce:LC2W_0734, ssch:LH95_06740, mpx:MPD5_1714, ssob:DK181_06580, lrl:LC705_00314, eft:M395_00605, lrl:LC705_00312, lcs:LCBD_2972, lrh:LGG_02667, lrl:LC705_02582, lcs:LCBD_2973, lcs:LCBD_2971, lpq:AF91_13220, lpq:AF91_13315, lrl:LC705_02665, lcb:LCABL_28420, lrh:LGG_02665, lrh:LGG_00666, lca:LSEI_0680, lrh:LGG_00667, pdm:ADU72_0556, lrh:LGG_01374, lrh:LGG_00664, lcl:LOCK919_2278, lrh:LGG_02107, llm:llmg_1869, pbu:L21SP3_01632, lcs:LCBD_0476, lpap:LBPC_0376, lrl:LC705_02583, lro:LOCK900_0609, lrl:LC705_p00050, lpi:LBPG_02548, lrl:LC705_p00049, lca:LSEI_0384, lcx:LCA12A_2610, lrl:LC705_00625, lpr:LBP_p2g003, lrc:LOCK908_2141, lra:LRHK_2077, lrh:LGG_01001, lrl:LC705_01059, lro:LOCK900_0305, lca:LSEI_A04, lrl:LC705_02003, lrh:LGG_00654, lrh:LGG_00655, lrh:LGG_02664